workspace (SysBioChalmers/LiverCellMetabolismSimulation): Inositol phosphate metabolism
Organism: Homo sapiens
91 reactions and 108 genes.

reaction | equation | compartment | EC | gene rule | PMID
HMR_7654 | 5-pp-inspP5 + H2O → myo-inositol-hexakisphosphate + Pi | nucleus | 2.7.4.21 | IP6K2 or PPIP5K2 or IP6K3 or PPIP5K1 or IP6K1 | -
HMR_8800 | 1D-myo-inositol-1,3,4,6-tetrakisphosphate + ATP → 1D-myo-inositol-1,3,4,5,6-pentakisphosphate + ADP | nucleus | 2.7.1.151 | IPMK | -
HMR_8836 | 1D-myo-inositol-bisdiphosphate-tetrakisphosphate + 2 H2O → 1D-myo-inositol-1,3,4,5,6-pentakisphosphate + Pi + PPi | nucleus | 2.7.4.21 | IP6K2 or PPIP5K2 or IP6K3 or PPIP5K1 or IP6K1 | -
HMR_0663 | H2O + PI pool → 1,2-diacylglycerol-LD-PI pool + inositol-1-phosphate | cytosol | 3.1.4.11 | PLCB4 or PLCH1 or PLCD4 or PLCL1 or PLCG1 or PLCB2 or PLCE1 or PLCZ1 or PLCH2 or PLCB3 or PLCL2 or PLCD3 or ENSG00000182621 or PLCD1 or ENSG00000197943 or PLCXD2 | -
HMR_4308 | inositol-1-phosphate → glucose-6-phosphate | cytosol | 5.5.1.4 | ISYNA1 | -
HMR_6572 | glucose-6-phosphate → 1D-myo-inositol-3-phosphate | cytosol | 5.5.1.4 | ISYNA1 | -
HMR_6571 | 1D-myo-inositol-3-phosphate + H2O → inositol + Pi | cytosol | 3.1.3.25 | BPNT2 or IMPA1 or IMPA2 | -
HMR_6539 | inositol + O2 → glucuronate + H2O | cytosol | 1.13.99.1 | MIOX | -
HMR_6540 | H2O + inositol-1-phosphate → inositol + Pi | cytosol | 3.1.3.25 | BPNT2 or IMPA1 or IMPA2 | -
HMR_6542 | ATP + PI pool → 1-phosphatidyl-1D-myo-inositol-3-phosphate + ADP | cytosol | 2.7.1.137 | PIK3C3 | -
HMR_6543 | 1-phosphatidyl-1D-myo-inositol-3-phosphate + H2O → PI pool + Pi | cytosol | 3.1.3.64 | MTMR12 or MTM1 | -
HMR_6546 | ATP + PI pool → 1-phosphatidyl-1D-myo-inositol-4-phosphate + ADP | cytosol | 2.7.1.67 | PI4K2B or PI4KB or PI4K2A or PI4KA or ENSG00000249967 | -
HMR_6547 | 1-phosphatidyl-1D-myo-inositol-4-phosphate + H2O → PI pool + Pi | cytosol | 3.1.3.- | MTMR7 or PHPT1 or MTMR1 or MTMR2 or MTMR8 or TNS2 or NT5DC3 or FIG4 or PLPPR5 or NT5C or SGPP1 or CTDSPL2 or PTPRQ or MTMR6 or DUSP11 or PTPDC1 or PLPP7 or SGPP2 or MTMR14 or INPPL1 or PMPCA or INPP5F or NT5M or PLPP6 or SACM1L or MDP1 | -
HMR_6579 | ATP + PI pool → 1-phosphatidyl-1D-myo-inositol-5-phosphate + ADP | cytosol | 2.7.1.68 | PIP5K1B or PIP5K1A or PIP5KL1 or PIP5K1C | -
HMR_6554 | 1-phosphatidyl-1D-myo-inositol-5-phosphate + ATP → ADP + phosphatidylinositol-4,5-bisphosphate | cytosol | 2.7.1.149 | ENSG00000141720 or PIP4K2A or PIP4K2C | -
HMR_6552 | H2O + phosphatidylinositol-4,5-bisphosphate → 1-phosphatidyl-1D-myo-inositol-4-phosphate + Pi | cytosol | 3.1.3.36 | SYNJ2 or OCRL or INPP5E or SYNJ1 or INPP5B | -
HMR_6548 | 1-phosphatidyl-1D-myo-inositol-4-phosphate + ATP → 1-phosphatidyl-1D-myo-inositol-3,4-bisphosphate + ADP | cytosol | 2.7.1.154 | PIK3C2A or PIK3C2B or PIK3C2G or PIK3R5 | -
HMR_6549: 1-Phosphatidyl-1D-Myo-Inositol-3, 4-Bisphosphate 4-Phosphohydrolase | 1-phosphatidyl-1D-myo-inositol-3,4-bisphosphate + H2O → 1-phosphatidyl-1D-myo-inositol-3-phosphate + Pi | cytosol | 3.1.3.66 | INPP4A or INPP4B | -
HMR_6544 | 1-phosphatidyl-1D-myo-inositol-3-phosphate + ATP → 1-phosphatidyl-myo-inositol-3,5-bisphosphate + ADP | cytosol | 2.7.1.150 | PIKFYVE | -
HMR_6545: HMR 6545 | 1-phosphatidyl-myo-inositol-3,5-bisphosphate + H2O → 1-phosphatidyl-1D-myo-inositol-3-phosphate + Pi | cytosol | 3.1.3.- | MTMR7 or PHPT1 or MTMR1 or MTMR2 or MTMR8 or TNS2 or NT5DC3 or FIG4 or PLPPR5 or NT5C or SGPP1 or CTDSPL2 or PTPRQ or MTMR6 or DUSP11 or PTPDC1 or PLPP7 or SGPP2 or MTMR14 or INPPL1 or PMPCA or INPP5F or NT5M or PLPP6 or SACM1L or MDP1 | -
HMR_8813 | 1-phosphatidyl-1D-myo-inositol-3-phosphate + ATP → 1-phosphatidyl-1D-myo-inositol-3,4-bisphosphate + ADP | cytosol | 2.7.1.68 | PIP5K1B or PIP5K1A or PIP5KL1 or PIP5K1C | -
HMR_6550: Phosphatidylinositol-3, 4, 5-Trisphosphate 3-Phosphatase | 1-phosphatidyl-1D-myo-inositol-3,4-bisphosphate + H2O → 1-phosphatidyl-1D-myo-inositol-4-phosphate + Pi | cytosol | 3.1.3.67 | TPTE2 or PTEN | -
HMR_6551 | 1-phosphatidyl-1D-myo-inositol-4-phosphate + ATP → ADP + phosphatidylinositol-4,5-bisphosphate | cytosol | 2.7.1.68 | PIP5K1B or PIP5K1A or PIP5KL1 or PIP5K1C | -
HMR_6553 | H2O + phosphatidylinositol-4,5-bisphosphate → 1-phosphatidyl-1D-myo-inositol-5-phosphate + Pi | cytosol | 3.1.3.78 | PIP4P2 or PIP4P1 | -
HMR_6583: Phosphatidylinositol-3, 4, 5-Trisphosphate 3-Phosphatase | 1-phosphatidyl-1D-myo-inositol-5-phosphate + H2O → PI pool + Pi | cytosol | 3.1.3.67 | TPTE2 or PTEN | -
HMR_8832 | H2O + PI pool → 1,2-diacylglycerol-LD-TAG pool + inositol-1-phosphate | cytosol | 3.1.4.11 | PLCB4 or PLCH1 or PLCD4 or PLCL1 or PLCG1 or PLCB2 or PLCE1 or PLCZ1 or PLCH2 or PLCB3 or PLCL2 or PLCD3 or ENSG00000182621 or PLCD1 or ENSG00000197943 or PLCXD2 | -
HMR_6587 | 1-phosphatidyl-1D-myo-inositol-5-phosphate + ATP → 1-phosphatidyl-myo-inositol-3,5-bisphosphate + ADP | cytosol | 2.7.1.137 | PIK3C3 | -
HMR_8824 | 1-phosphatidyl-1D-myo-inositol-5-phosphate + ATP → ADP + phosphatidylinositol-3,5-bisphosphate | cytosol | 2.7.1.137 | PIK3C3 | -
HMR_6591 | H2O + phosphatidylinositol-3,5-bisphosphate → 1-phosphatidyl-1D-myo-inositol-5-phosphate + Pi | cytosol | 3.1.3.- | MTMR7 or PHPT1 or MTMR1 or MTMR2 or MTMR8 or TNS2 or NT5DC3 or FIG4 or PLPPR5 or NT5C or SGPP1 or CTDSPL2 or PTPRQ or MTMR6 or DUSP11 or PTPDC1 or PLPP7 or SGPP2 or MTMR14 or INPPL1 or PMPCA or INPP5F or NT5M or PLPP6 or SACM1L or MDP1 | -
HMR_6595: 1-Phosphatidylinositol-4-Phosphate 5-Kinase | ATP + phosphatidylinositol-3,5-bisphosphate → ADP + phosphatidylinositol-3,4,5-trisphosphate | cytosol | 2.7.1.68 | PIP5K1B or PIP5K1A or PIP5KL1 or PIP5K1C | -
HMR_6556 | H2O + phosphatidylinositol-3,4,5-trisphosphate → phosphatidylinositol-4,5-bisphosphate + Pi | cytosol | 3.1.3.67 | TPTE2 or PTEN | -
HMR_6555 | ATP + phosphatidylinositol-4,5-bisphosphate → ADP + phosphatidylinositol-3,4,5-trisphosphate | cytosol | 2.7.1.153 | PIK3CB or PIK3R2 or PIK3CG or PIK3R3 or PIK3CA or HCST or PIK3R5 or PIK3R1 or PIK3CD or ENSG00000174083 | -
HMR_6557 | H2O + phosphatidylinositol-3,4,5-trisphosphate → 1-phosphatidyl-1D-myo-inositol-3,4-bisphosphate + Pi | cytosol | 3.1.3.- | MTMR7 or PHPT1 or MTMR1 or MTMR2 or MTMR8 or TNS2 or NT5DC3 or FIG4 or PLPPR5 or NT5C or SGPP1 or CTDSPL2 or PTPRQ or MTMR6 or DUSP11 or PTPDC1 or PLPP7 or SGPP2 or MTMR14 or INPPL1 or PMPCA or INPP5F or NT5M or PLPP6 or SACM1L or MDP1 | -
HMR_6592 | 1-phosphatidyl-1D-myo-inositol-3,4-bisphosphate + ATP → ADP + phosphatidylinositol-3,4,5-trisphosphate | cytosol | 2.7.1.68 | PIP5K1B or PIP5K1A or PIP5KL1 or PIP5K1C | -
HMR_6558: Phosphatidylinositol-3, 4, 5-Trisphosphate 3-Phosphatase | H2O + phosphatidylinositol-3,4,5-trisphosphate → phosphatidylinositol-3,5-bisphosphate + Pi | cytosol | 3.1.3.67 | TPTE2 or PTEN | -
HMR_6559 | H2O + phosphatidylinositol-4,5-bisphosphate → 1,2-diacylglycerol-LD-TAG pool + D-myo-inositol-1,4,5-trisphosphate | cytosol | 3.1.4.11 | PLCB4 or PLCH1 or PLCD4 or PLCL1 or PLCG1 or PLCB2 or PLCE1 or PLCZ1 or PLCH2 or PLCB3 or PLCL2 or PLCD3 or ENSG00000182621 or PLCD1 or ENSG00000197943 or PLCXD2 | -
HMR_6560 | D-myo-inositol-1,4,5-trisphosphate + H2O → 1D-myo-inositol-1,4-bisphosphate + Pi | cytosol | 3.1.3.56 | INPP5A or INPP5K or INPP5J | -
HMR_6561 | 1D-myo-inositol-1,4-bisphosphate + H2O → 1D-myo-inositol-4-phosphate + Pi | cytosol | 3.1.3.57 | INPP1 | -
HMR_6562 | 1D-myo-inositol-4-phosphate + H2O → inositol + Pi | cytosol | 3.1.3.25 | BPNT2 or IMPA1 or IMPA2 | -
HMR_8806 | 1D-myo-inositol-1,4-bisphosphate + H2O → inositol-1-phosphate + Pi | cytosol | - | - | -
HMR_6563 | ATP + D-myo-inositol-1,4,5-trisphosphate → 1D-myo-inositol-1,3,4,5-tetrakisphosphate + ADP | cytosol | 2.7.1.127 | ITPKC or ITPKA or ITPKB | -
HMR_6564 | 1D-myo-inositol-1,3,4,5-tetrakisphosphate + H2O → D-myo-inositol-1,4,5-trisphosphate + Pi | cytosol | 3.1.3.62 | MINPP1 | -
HMR_6573 | ATP + D-myo-inositol-1,4,5-trisphosphate → 1D-myo-inositol-1,4,5,6-tetrakisphosphate + ADP | cytosol | 2.7.1.151 | IPMK | -
HMR_6574 | 1D-myo-inositol-1,4,5,6-tetrakisphosphate + ATP → 1D-myo-inositol-1,3,4,5,6-pentakisphosphate + ADP | cytosol | 2.7.1.151 | IPMK | -
HMR_6575 | 1D-myo-inositol-1,3,4,5,6-pentakisphosphate + ADP ⇌ 1D-myo-inositol-3,4,5,6-tetrakisphosphate + ATP | cytosol | 2.7.1.134 | ITPK1 | -
HMR_6576 | 1D-myo-inositol-1,3,4,5,6-pentakisphosphate + ATP → ADP + myo-inositol-hexakisphosphate | cytosol | 2.7.1.158 | IPPK | -
HMR_7652 | ATP + myo-inositol-hexakisphosphate → 5-pp-inspP5 + ADP | cytosol | 2.7.4.21 | IP6K2 or PPIP5K2 or IP6K3 or PPIP5K1 or IP6K1 | -
HMR_7655 | 5-pp-inspP5 + H2O → myo-inositol-hexakisphosphate + Pi | cytosol | 3.6.1.52 | ENSG00000112664 or NUDT10 or NUDT4 or NUDT11 | -
HMR_7656 | 5-pp-inspP5 + ATP → 1D-myo-inositol-bisdiphosphate-tetrakisphosphate + ADP | cytosol | 2.7.4.24 | PPIP5K2 or PPIP5K1 | -
HMR_8835 | 1D-myo-inositol-bisdiphosphate-tetrakisphosphate + 2 H2O → 1D-myo-inositol-1,3,4,5,6-pentakisphosphate + Pi + PPi | cytosol | 2.7.4.21 | IP6K2 or PPIP5K2 or IP6K3 or PPIP5K1 or IP6K1 | -
HMR_6565 | 1D-myo-inositol-1,3,4,5-tetrakisphosphate + H2O → 1D-myo-inositol-1,3,4-trisphosphate + Pi | cytosol | 3.1.3.56, 3.1.3.86 | INPP5A or INPP5K or INPP5D or INPP5J | -
HMR_6566 | 1D-myo-inositol-1,3,4-trisphosphate + ATP → 1D-myo-inositol-1,3,4,5-tetrakisphosphate + ADP | cytosol | 2.7.1.159 | ITPK1 | -
HMR_6567 | 1D-myo-inositol-1,3,4-trisphosphate + ATP → 1D-myo-inositol-1,3,4,6-tetrakisphosphate + ADP | cytosol | 2.7.1.159 | ITPK1 | -
HMR_6568 | 1D-myo-inositol-1,3,4,6-tetrakisphosphate + ATP → 1D-myo-inositol-1,3,4,5,6-pentakisphosphate + ADP | cytosol | 2.7.1.140 | IPMK | -
HMR_6569 | 1D-myo-inositol-1,3,4-trisphosphate + H2O → 1D-myo-inositol-3,4-bisphosphate + Pi | cytosol | 3.1.3.57 | INPP1 | -
HMR_6570 | 1D-myo-inositol-3,4-bisphosphate + H2O → 1D-myo-inositol-3-phosphate + Pi | cytosol | 3.1.3.66 | INPP4A or INPP4B | -
HMR_8801 | 1D-myo-inositol-1,3,4-trisphosphate + H2O → inositol-1,3-bisphosphate + Pi | cytosol | - | - | -
HMR_8802 | H2O + inositol-1,3-bisphosphate → inositol-1-phosphate + Pi | cytosol | - | - | -
HMR_8822 | 1-phosphatidyl-1D-myo-inositol-4-phosphate + H2O → 1,2-diacylglycerol-LD-TAG pool + 1D-myo-inositol-1,4-bisphosphate | cytosol | 3.1.4.11 | PLCB4 or PLCH1 or PLCD4 or PLCL1 or PLCG1 or PLCB2 or PLCE1 or PLCZ1 or PLCH2 or PLCB3 or PLCL2 or PLCD3 or ENSG00000182621 or PLCD1 or ENSG00000197943 or PLCXD2 | -
HMR_8815 | 1-phosphatidyl-1D-myo-inositol-3-phosphate + ATP → ADP + phosphatidylinositol-3,5-bisphosphate | cytosol | 2.7.1.68 | PIP5K1B or PIP5K1A or PIP5KL1 or PIP5K1C | -
HMR_6580: 1-Phosphatidylinositol-4-Phosphate 5-Kinase | ATP + PI pool → 1-phosphatidyl-1D-myo-inositol-5-phosphate + ADP | Golgi apparatus | 2.7.1.68 | PIP5K1B or PIP5K1A or PIP5KL1 or PIP5K1C | -
HMR_6584: Phosphatidylinositol-3, 4, 5-Trisphosphate 3-Phosphatase | 1-phosphatidyl-1D-myo-inositol-5-phosphate + H2O → PI pool + Pi | Golgi apparatus | 3.1.3.67 | TPTE2 or PTEN | -
HMR_6588 | 1-phosphatidyl-1D-myo-inositol-5-phosphate + ATP → 1-phosphatidyl-myo-inositol-3,5-bisphosphate + ADP | Golgi apparatus | 2.7.1.137 | PIK3C3 | -
HMR_6581 | ATP + PI pool → 1-phosphatidyl-1D-myo-inositol-5-phosphate + ADP | endoplasmic reticulum | 2.7.1.68 | PIP5K1B or PIP5K1A or PIP5KL1 or PIP5K1C | -
HMR_6585 | 1-phosphatidyl-1D-myo-inositol-5-phosphate + H2O → PI pool + Pi | endoplasmic reticulum | 3.1.3.67 | TPTE2 or PTEN | -
HMR_8827 | ATP + PI pool → 1-phosphatidyl-1D-myo-inositol-3-phosphate + ADP | endoplasmic reticulum | 2.7.1.154 | PIK3C2A or PIK3C2B or PIK3C2G | -
HMR_6589 | 1-phosphatidyl-1D-myo-inositol-5-phosphate + ATP → 1-phosphatidyl-myo-inositol-3,5-bisphosphate + ADP | endoplasmic reticulum | 2.7.1.137 | PIK3C3 | -
HMR_8825 | 1-phosphatidyl-1D-myo-inositol-5-phosphate + ATP → ADP + phosphatidylinositol-3,5-bisphosphate | endoplasmic reticulum | 2.7.1.154 | PIK3C2A or PIK3C2B or PIK3C2G | -
HMR_8799 | 1D-myo-inositol-1,3,4,5-tetrakisphosphate + ATP → 1D-myo-inositol-1,3,4,5,6-pentakisphosphate + ADP | nucleus | 2.7.1.151 | IPMK | -
HMR_8803 | 1D-myo-inositol-1,4,5,6-tetrakisphosphate + ATP → 1D-myo-inositol-1,3,4,5,6-pentakisphosphate + ADP | nucleus | 2.7.1.151 | IPMK | -
HMR_8804 | ATP + D-myo-inositol-1,4,5-trisphosphate → 1D-myo-inositol-1,4,5,6-tetrakisphosphate + ADP | nucleus | 2.7.1.151 | IPMK | -
HMR_8805 | ATP + D-myo-inositol-1,4,5-trisphosphate → 1D-myo-inositol-1,3,4,5-tetrakisphosphate + ADP | nucleus | 2.7.1.151 | IPMK | -
HMR_8807 | H2O + phosphatidylinositol-3,4,5-trisphosphate → phosphatidylinositol-4,5-bisphosphate + Pi | nucleus | 3.1.3.67 | PTEN | -
HMR_8816 | ATP + phosphatidylinositol-4,5-bisphosphate → ADP + phosphatidylinositol-3,4,5-trisphosphate | nucleus | - | - | -
HMR_8808 | H2O + phosphatidylinositol-3,4,5-trisphosphate → 1-phosphatidyl-1D-myo-inositol-3,4-bisphosphate + Pi | nucleus | - | - | -
HMR_8809 | 1-phosphatidyl-1D-myo-inositol-3,4-bisphosphate + H2O → 1-phosphatidyl-1D-myo-inositol-4-phosphate + Pi | nucleus | - | - | -
HMR_8819 | 1-phosphatidyl-1D-myo-inositol-4-phosphate + ATP → 1-phosphatidyl-1D-myo-inositol-3,4-bisphosphate + ADP | nucleus | - | - | -
HMR_8810 | 1-phosphatidyl-1D-myo-inositol-3,4-bisphosphate + H2O → 1-phosphatidyl-1D-myo-inositol-3-phosphate + Pi | nucleus | - | - | -
HMR_8812 | 1-phosphatidyl-1D-myo-inositol-3-phosphate + H2O → PI pool + Pi | nucleus | - | - | -
HMR_8829 | ATP + PI pool → 1-phosphatidyl-1D-myo-inositol-3-phosphate + ADP | nucleus | - | - | -
HMR_8814 | 1-phosphatidyl-1D-myo-inositol-3-phosphate + ATP → 1-phosphatidyl-1D-myo-inositol-3,4-bisphosphate + ADP | nucleus | - | - | -
HMR_8811 | 1-phosphatidyl-1D-myo-inositol-3,4-bisphosphate + ATP → ADP + phosphatidylinositol-3,4,5-trisphosphate | nucleus | - | - | -
HMR_8830 | ATP + PI pool → 1-phosphatidyl-1D-myo-inositol-4-phosphate + ADP | nucleus | - | - | -
HMR_8820 | 1-phosphatidyl-1D-myo-inositol-4-phosphate + H2O → PI pool + Pi | nucleus | - | - | -
HMR_8831 | ATP + PI pool → 1-phosphatidyl-1D-myo-inositol-5-phosphate + ADP | nucleus | - | - | -
HMR_8826 | 1-phosphatidyl-1D-myo-inositol-5-phosphate + ATP → ADP + phosphatidylinositol-4,5-bisphosphate | nucleus | - | - | -
HMR_8817 | H2O + phosphatidylinositol-4,5-bisphosphate → 1-phosphatidyl-1D-myo-inositol-4-phosphate + Pi | nucleus | - | - | -
HMR_8821 | 1-phosphatidyl-1D-myo-inositol-4-phosphate + ATP → ADP + phosphatidylinositol-4,5-bisphosphate | nucleus | - | - | -
HMR_8818 | H2O + phosphatidylinositol-4,5-bisphosphate → 1,2-diacylglycerol-LD-TAG pool + D-myo-inositol-1,4,5-trisphosphate | nucleus | 3.1.4.11 | ENSG00000182621 | -
HMR_8823 | 1-phosphatidyl-1D-myo-inositol-4-phosphate + H2O → 1,2-diacylglycerol-LD-TAG pool + 1D-myo-inositol-1,4-bisphosphate | nucleus | 3.1.4.11 | ENSG00000182621 | -
HMR_8833 | H2O + PI pool → 1,2-diacylglycerol-LD-TAG pool + inositol-1-phosphate | nucleus | 3.1.4.11 | ENSG00000182621 | -